The Consensus Genome-Scale Metabolic Model of Yeast (ankueken/concordant_complexes): Biotin metabolism
Organism: Saccharomyces cerevisiae S288C
11 reactions and 8 genes.

1. acetyl-CoA carboxylase, reaction (r_0109)
   acetyl-CoA + ATP + bicarbonate → ADP + H+ + malonyl-CoA + phosphate  (cytoplasm)
   Genes: BPL1 [YDL141W] and ACC1 [YNR016C]

2. adenosylmethionine-8-amino-7-oxononanoate transaminase (r_0146)
   8-amino-7-oxononanoate + S-adenosyl-L-methionine ⇌ 7,8-diaminononanoate + S-adenosyl-4-methylthio-2-oxobutanoate  (cytoplasm)
   Genes: BIO3 [YNR058W]

3. dethiobiotin synthase (r_0335)
   7,8-diaminononanoate + ATP + CO2 ⇌ ADP + dethiobiotin + 3 H+ + phosphate  (cytoplasm)
   Genes: BIO4 [YNR057C]

4. biotin synthase (r_0229)
   dethiobiotin + polysulphur ⇌ biotin + 2 H+  (cytoplasm)
   Genes: BIO2 [YGR286C]

5. biotin-[acetyl-CoA-carboxylase] ligase (r_0230)
   ATP + biotin + H+ → biotinyl-5'-AMP + diphosphate  (cytoplasm)
   Genes: BPL1 [YDL141W]

6. B-ketoacyl-ACP synthase (acetoacetyl-ACP) (r_2142)
   acetyl-ACP + carboxyacetyl-ACP + H+ → CO2 + ACP1 + acetoacetyl-ACP  (mitochondrion)
   Genes: CEM1 [YER061C] and ACP1 [YKL192C]

7. 3-oxoacyl-ACP reductase (3-hydroxybutanoyl-ACP) (r_2145)
   H+ + NADPH + acetoacetyl-ACP → NADP(+) + 3-hydroxybutanoyl-ACP  (mitochondrion)
   Genes: OAR1 [YKL055C]

8. B-ketoacyl-ACP synthase (3-oxo-hexanoyl-ACP) (r_2143)
   carboxyacetyl-ACP + H+ + butanoyl-ACP → CO2 + ACP1 + 3-oxo-hexanoyl-ACP  (mitochondrion)
   Genes: CEM1 [YER061C] and ACP1 [YKL192C]

9. 3-oxoacyl-ACP reductase (3-hydroxyhexanoyl-ACP) (r_2146)
   H+ + NADPH + 3-oxo-hexanoyl-ACP → NADP(+) + 3-hydroxyhexanoyl-ACP  (mitochondrion)
   Genes: OAR1 [YKL055C]

10. B-ketoacyl-ACP synthase (3-oxo-octanoyl-ACP) (r_2144)
   carboxyacetyl-ACP + H+ + hexanoyl-ACP → CO2 + ACP1 + 3-oxo-octanoyl-ACP  (mitochondrion)
   Genes: CEM1 [YER061C] and ACP1 [YKL192C]

11. 3-oxoacyl-ACP reductase (3-hydroxyoctanoyl-ACP) (r_2147)
   H+ + NADPH + 3-oxo-octanoyl-ACP → NADP(+) + 3-hydroxyoctanoyl-ACP  (mitochondrion)
   Genes: OAR1 [YKL055C]
   Note: NOTES: MetaNetX ID curated (PR #220)

Genes: BPL1, ACC1, BIO3, BIO2, BIO4, CEM1, ACP1, OAR1